SRR9205691.asm1 (Gibbons-Lab/2021_microbiome_course_data): Nucleotides and nucleic acids
Organism: an organism or community that the file does not name
10 reactions and 6 genes.
The model file names no subsystems; reactions are grouped by the subsystem or pathway that their identifiers have in BiGG, VMH, KEGG or MetaCyc, so a group may be only a fragment of its pathway.

1. 3  nucleotidase  guanosine 3  phosphate, EC 3.1.3.6
   Guanosine 3 phosphate + H2O ⇌ Guanosine + Phosphate  (cytosol)
   Genes: k141_58_2

2. Deoxycytidine kinase, EC 2.7.1.145, 2.7.1.213, 2.7.1.74
   ATP + Deoxycytidine → ADP + DCMP + H+  (cytosol)
   Genes: k141_26_32

3. Deoxyinosine kinase
   ATP + Deoxyinosine → ADP + DIMP C10H12N4O7P + H+  (cytosol)
   Genes: k141_11_38

4. NAD kinase  GTP, EC 2.7.1.23
   GTP + NAD+ → GDP + H+ + NADP+  (cytosol)
   Genes: k141_54_14

5. NAD kinase  dATP, EC 2.7.1.23
   DATP + NAD+ → DADP + H+ + NADP+  (cytosol)
   Genes: k141_54_14

6. NAD kinase  dGTP, EC 2.7.1.23
   DGTP + NAD+ → DGDP + H+ + NADP+  (cytosol)
   Genes: k141_54_14

7. NAD kinase  dCTP, EC 2.7.1.23
   DCTP + NAD+ → DCDP + H+ + NADP+  (cytosol)
   Genes: k141_54_14

8. NAD kinase  dTTP, EC 2.7.1.23
   DTTP + NAD+ → DTDP + H+ + NADP+  (cytosol)
   Genes: k141_54_14

9. Phosphoribosylformylglycinamidine synthase, EC 6.3.5.3
   ATP + N2-Formyl-N1-(5-phospho-D-ribosyl)glycinamide + L-Glutamine + H2O → ADP + 2-(Formamido)-N1-(5-phospho-D-ribosyl)acetamidine + L-Glutamate + 2 H+ + Phosphate  (cytosol)
   Genes: k141_12_20

10. Phosphoribosylaminoimidazole synthetase, EC 6.3.3.1
   ATP + 2-(Formamido)-N1-(5-phospho-D-ribosyl)acetamidine → ADP + 5-amino-1-(5-phospho-D-ribosyl)imidazole + H+ + Phosphate  (cytosol)
   Genes: k141_12_17